Butanoate metabolism in Fusobacterium sp. clos 1 1 (metagenomic species pangenome msp_0956)
Subsystem of Gut microbiome atlas model msp_0956, a genome-scale metabolic model of Fusobacterium sp. clos 1 1 (metagenomic species pangenome msp_0956). It holds 9 reactions.
The model file names no subsystems; reactions are grouped by the subsystem or pathway that their identifiers have in BiGG, VMH, KEGG or MetaCyc, so a group may be only a fragment of its pathway.

- Phosphate + H+ + Butyryl-CoA <-> CoA + Butanoylphosphate in the cytosol. Butanoyl-CoA:orthophosphate butanoyltransferase (EC 2.3.1.19), no gene assigned.
- NADH + H+ + 4-Oxobutanoate -> NAD + 4-Hydroxybutanoate in the cytosol. 4-Hydroxybutanoate:NAD+ oxidoreductase (EC 1.1.1.61), no gene assigned.
- Acetyl-CoA + 4-Hydroxybutanoate <-> Acetate + 4-Hydroxybutyryl-CoA in the cytosol. acetyl-CoA: 4-hydroxybutanoate CoA transferase (EC 2.8.3.-), no gene assigned.
- Acetate + Butyryl-CoA -> Acetyl-CoA + Butyrate in the cytosol. Butanoyl-CoA:acetate CoA-transferase (EC 2.8.3.8), no gene assigned.
- 4-Hydroxybutyryl-CoA <-> H2O + 3-Butenoyl-CoA in the cytosol. 4-hydroxybutyryl-CoA dehydratase (EC 4.2.1.120), no gene assigned.
- 3-Butenoyl-CoA <-> Crotonyl-CoA in the cytosol. Vinylacetyl-CoA delta3-delta2-isomerase (EC 5.3.3.3), no gene assigned.
- NADH + H+ + DTYL -> NAD + ACTN in the cytosol. Acetoin:NAD+ oxidoreductase (EC 1.1.1.5, 1.1.1.4), no gene assigned.
- NADH + H+ + Butanal -> NAD + n-Butanol in the cytosol. rxn02527 (EC 1.1.1.-), no gene assigned.
- NADPH + H+ + Butanal <-> NADP + n-Butanol in the cytosol. rxn02528 (EC 1.1.1.-), no gene assigned.